1338 (emmaatlls/git_repository_emma): Mannan Metabolism
Organism: an organism or community that the file does not name
7 reactions and 2 genes.
The model file names no subsystems; reactions are grouped by the subsystem or pathway that their identifiers have in BiGG, VMH, KEGG or MetaCyc, so a group may be only a fragment of its pathway.

1. Hydrolysis of galactomannan (GALMAN4)
   Galactomannan(n=4 repeat units mannose, alpha-1,4 man) + 3 H2O → D-Galactose + 3 D-Mannose  (cytosol)
   Genes: JHFHOD_04545 and JHFHOD_04724

2. Hydrolysis of galactomannan (GALMAN6)
   Galactomannan(n=6 repeat units mannose, alpha-1,4 man) + 5 H2O → 2 D-Galactose + 4 D-Mannose  (cytosol)
   Genes: JHFHOD_04545 and JHFHOD_04724

3. Hydrolysis of glucomannan (GLCMAN4)
   Glucomannan (n=4 repeat units, glc beta-1,4 man) + 3 H2O → D-Glucose + 3 D-Mannose  (cytosol)
   Genes: JHFHOD_04545 and JHFHOD_04724

4. Hydrolysis of glucomannan (GLCMAN6)
   Glucomannan (n=6 repeat units, glc beta-1,4 man) + 5 H2O → 2 D-Glucose + 4 D-Mannose  (cytosol)
   Genes: JHFHOD_04545 and JHFHOD_04724

5. Mannase (MANA3)
   H2O + Mannotetraose → D-Mannose + Mannotriose (beta-1,4)  (cytosol)
   Genes: JHFHOD_04545

6. Mannase (MANA2)
   H2O + Mannotriose (beta-1,4) → D-Mannose + Mannobiose (beta-1,4)  (cytosol)
   Genes: JHFHOD_04545

7. Mannase (MANA1)
   H2O + Mannobiose (beta-1,4) → 2 D-Mannose  (cytosol)
   Genes: JHFHOD_04545